SRR9275227.asm1 (Gibbons-Lab/2021_microbiome_course_data): Pyruvate metabolism
Organism: an organism or community that the file does not name
12 reactions and 16 genes.
The model file names no subsystems; reactions are grouped by the subsystem or pathway that their identifiers have in BiGG, VMH, KEGG or MetaCyc, so a group may be only a fragment of its pathway.

1. Acetate kinase, EC 2.7.2.1, 2.7.2.15
   Acetate + ATP <-> Acetyl phosphate + ADP  (cytosol)
   Genes: k141_38_148 or k141_38_15
   Rhea 11352, 11353; KEGG R00315; MetaNetX MNXR95269

2. Phosphotransacetylase, EC 2.3.1.8
   Acetyl-CoA + Phosphate <-> Acetyl phosphate + CoA  (cytosol)
   Genes: k141_38_14
   Rhea 19521, 19522; KEGG R00230; MetaNetX MNXR103319

3. Alcohol dehydrogenase (L-lactaldehyde), EC 1.1.1.21, 1.1.1.6, 1.1.1.78
   L-Lactaldehyde + NAD+ <-> H+ + Methylglyoxal + NADH  (cytosol)
   Genes: k141_38_156 or k141_70_57 or k141_72_55
   KEGG R02531, R10715; MetaNetX MNXR95715

4. PANO
   H2O + Methylglyoxal + NAD+ -> 2 H+ + NADH + Pyruvate  (cytosol)
   Genes: k141_38_168

5. Pyruvate formate lyase, EC 2.3.1.54
   CoA + Pyruvate -> Acetyl-CoA + Formate  (cytosol)
   Genes: k141_0_12 or (k141_0_11 and k141_0_12)
   Rhea 11844, 11845; KEGG R00212; MetaNetX MNXR102514

6. Acetaldehyde dehydrogenase (acetylating), EC 1.2.1.10
   Acetaldehyde + CoA + NAD+ <-> Acetyl-CoA + H+ + NADH  (cytosol)
   Genes: k141_72_59
   Rhea 23288, 23289; KEGG R00228; MetaNetX MNXR95210

7. Aldose reductase (acetol)
   Acetol cytosol + H+ + NADPH -> (S)-Propane-1,2-diol + NADP+  (cytosol)
   Genes: k141_37_45 or k141_72_59
   MetaNetX MNXR95789

8. D-Lactaldehyde NAD+ oxidoreductase (glutathione-formylating)
   Reduced glutathione + D-Lactaldehyde + NAD+ <-> H+ + (R)-S-Lactoylglutathione + NADH  (cytosol)
   Genes: k141_70_57 or k141_72_55
   KEGG R03082; MetaNetX MNXR101009

9. Lactate racemase, EC 5.1.2.1
   L-Lactate <-> D-Lactate  (cytosol)
   Genes: k141_37_29
   Rhea 10960, 10961; KEGG R01450; MetaNetX MNXR101281

10. Sodium transport out via ABC system, EC 3.6.3.15, 3.6.3.7
   ATP [cytosol] + H2O [cytosol] + Sodium [cytosol] -> ADP [cytosol] + H+ [cytosol] + Sodium [extracellular space] + Phosphate [cytosol]
   Genes: k141_72_154
   Rhea 14633, 14634; MetaNetX MNXR101802

11. Alcohol dehydrogenase  reverse rxn  acetaldehyde   ethanol, EC 1.1.1.1, 1.1.1.71
   Acetaldehyde + H+ + NADH <-> Ethanol + NAD+  (cytosol)
   Genes: k141_38_133 or k141_70_57 or k141_72_150 or k141_72_55
   Rhea 25290, 25291; KEGG R00754; MetaNetX MNXR95725

12. Alcohol dehydrogenase (ethanol), EC 1.1.1.1, 1.1.1.71
   Ethanol + NAD+ <-> Acetaldehyde + H+ + NADH  (cytosol)
   Genes: k141_38_133 or k141_70_57 or k141_72_150 or k141_72_181 or k141_72_55 or k141_72_59
   Rhea 25290, 25291; KEGG R00754; MetaNetX MNXR95725